AGORA 1.03 Providencia alcalifaciens DSM 30120: Tryptophan metabolism
Organism: Providencia alcalifaciens DSM 30120
11 reactions and 11 genes.

- 2 Acetyl-CoA ⇌ Acetoacetyl-CoA + Coenzyme A in the cytosol. Acetyl Coenzyme A C-Acetyltransferase (EC 2.3.1.9), encoded by 520999.6.peg.1268 or 520999.6.peg.1268 or 520999.6.peg.2520 or 520999.6.peg.2520 or 520999.6.peg.3022 or 520999.6.peg.3022.
- chorismate + L-glutamine → anthranilate + L-glutamate(1-) + proton + pyruvate in the cytosol. anthranilate synthase (EC 4.1.3.27), encoded by 520999.6.peg.1598 and 520999.6.peg.1599.
- anthranilate + 5-Phospho-alpha-D-ribose 1-diphosphate → Diphosphate + N-(5-Phospho-D-ribosyl)anthranilate in the cytosol. anthranilate phosphoribosyltransferase (EC 2.4.2.18), encoded by 520999.6.peg.1600.
- N-(5-Phospho-D-ribosyl)anthranilate ⇌ 1-(2-Carboxyphenylamino)-1-deoxy-D-ribulose 5-phosphate in the cytosol. phosphoribosylanthranilate isomerase (EC 5.3.1.24), encoded by 520999.6.peg.1601.
- 1-(2-Carboxyphenylamino)-1-deoxy-D-ribulose 5-phosphate + proton → C-(3-Indolyl)-glycerol 3-phosphate + carbon dioxide + Water in the cytosol. indole-3-glycerol-phosphate synthase (EC 4.1.1.48), encoded by 520999.6.peg.1601.
- C-(3-Indolyl)-glycerol 3-phosphate + L-serine → Glyceraldehyde 3-phosphate + Water + L-tryptophan in the cytosol. tryptophan synthase (indoleglycerol phosphate) (EC 4.2.1.20), encoded by 520999.6.peg.1602 and 520999.6.peg.1603.
- Water + L-tryptophan → Indole + Ammonium + pyruvate in the cytosol. Tryptophanase (L-tryptophan) irreversible, encoded by 520999.6.peg.1912.
- Indole + L-serine → Water + L-tryptophan in the cytosol. tryptophan synthase (indole) (EC 4.2.1.122, 4.2.1.20), encoded by 520999.6.peg.1602 and 520999.6.peg.1603.
- 2-Oxoglutarate + L-tryptophan ⇌ L-glutamate(1-) + Indolepyruvate in the cytosol. tryptophan transaminase (EC 2.6.1.27), encoded by 520999.6.peg.638.
- C-(3-Indolyl)-glycerol 3-phosphate → Glyceraldehyde 3-phosphate + Indole in the cytosol. tryptophan synthase (indoleglycerol phosphate) (EC 4.1.2.8, 4.2.1.20), encoded by 520999.6.peg.1602 and 520999.6.peg.1603.
- chorismate + Ammonium → anthranilate + Water + proton + pyruvate in the cytosol. anthranilate synthase 2 (EC 4.1.3.27), encoded by 520999.6.peg.1598 and 520999.6.peg.1599.